Carbon fixation pathways in prokaryotes in Bacteroides thetaiotaomicron (strain ATCC 29148 / DSM 2079 / NCTC 10582 / E50 / VPI-5482)
Subsystem of Path2Models BMID000000141726, a genome-scale metabolic model of Bacteroides thetaiotaomicron (strain ATCC 29148 / DSM 2079 / NCTC 10582 / E50 / VPI-5482). It holds 26 reactions and 62 genes.
The model assigns no subsystems; reactions are grouped by the KEGG pathway of their KEGG reaction, so a group may be only a fragment of its pathway. Arrows are two-way because the pipeline did not curate directions.

1. Succinate:CoA ligase (ADP-forming), EC 6.2.1.4, 6.2.1.5
   ADP + phosphate + succinyl-CoA(5-) <=> CoA + succinate(2-) + ATP  (intracellular)
   Genes: BT_0787 or BT_0788
   KEGG R00405

2. Succinate:(acceptor) oxidoreductase, EC 1.3.5.1, 1.3.99.1
   H(+) + succinate(2-) + FAD <=> H(+) + FADH2 + fumarate(2-)  (intracellular)
   Genes: BT_3053 or BT_3054 or BT_3055
   KEGG R00408

3. (S)-malate hydro-lyase (fumarate-forming), EC 4.2.1.2
   H2O + fumarate(2-) <=> (S)-malate  (intracellular)
   Genes: BT_2256 or MetaCyc_GJXV_2814_MONOMER
   KEGG R01082

4. (S)-malate:NAD+ oxidoreductase, EC 1.1.1.299, 1.1.1.37, 1.1.1.38
   H(+) + NADH(2-) + oxaloacetate <=> NAD(+) + (S)-malate  (intracellular)
   Genes: BT_2510 or BT_3911
   KEGG R00342

5. succinyl-CoA:malate CoA-transferase, EC 2.8.3.-
   succinyl-CoA(5-) + (S)-malate <=> (S)-malyl-CoA + succinate(2-)  (intracellular)
   Genes: BT_0787 or BT_0788
   KEGG R00406

6. 5-methyltetrahydrofolate:NAD+ oxidoreductase, EC 1.5.1.20
   H(+) + NADH(2-) + (6R)-5,10-methylenetetrahydrofolate <=> 5-methyltetrahydrofolate(2-) + NAD(+)  (intracellular)
   Genes: BT_3821 or MetaCyc_GJXV_3890_MONOMER
   KEGG R07168

7. isocitrate hydro-lyase (cis-aconitate-forming), EC 4.2.1.3
   H2O + cis-aconitate(3-) <=> isocitrate(3-)  (intracellular)
   Genes: BT_2072
   KEGG R01900

8. Isocitrate:NADP+ oxidoreductase (decarboxylating), EC 1.1.1.42
   CO(2) + 2-oxoglutarate + NADPH <=> NADP(+) + isocitrate(3-)  (intracellular)
   Genes: BT_2071
   KEGG R00267

9. 5,10-methylenetetrahydrofolate:NADP+ oxidoreductase, EC 1.5.1.5
   (6R)-5,10-methylenetetrahydrofolate + NADP(+) <=> (6R)-5,10-methenyltetrahydrofolate + NADPH  (intracellular)
   Genes: BT_1607 or MetaCyc_GJXV_1638_MONOMER
   KEGG R01220

10. 5,10-Methenyltetrahydrofolate 5-hydrolase (decyclizing), EC 3.5.4.9, 6.3.4.3
   H2O + (6R)-5,10-methenyltetrahydrofolate <=> H(+) + 10-formyltetrahydrofolate(2-)  (intracellular)
   Genes: BT_1607 or MetaCyc_GJXV_1638_MONOMER or MetaCyc_GJXV_2745_MONOMER
   KEGG R01655

11. Formate:tetrahydrofolate ligase (ADP-forming), EC 3.5.4.9, 6.3.4.3
   ATP + formate + (6S)-5,6,7,8-tetrahydrofolate <=> 10-formyltetrahydrofolate(2-) + ADP + phosphate  (intracellular)
   Genes: BT_0737 or BT_0518 or BT_0704 or BT_2883 or BT_3360 or BT_3812 or MetaCyc_GJXV_745_MONOMER
   KEGG R00943

12. citrate hydro-lyase (cis-aconitate-forming), EC 4.2.1.3, 4.2.1.4
   H2O + cis-aconitate(3-) <=> citrate  (intracellular)
   Genes: BT_2072 or MetaCyc_GJXV_2112_MONOMER
   KEGG R01325

13. acetyl-CoA:oxaloacetate C-acetyltransferase [(pro-S)-carboxymethyl-forming, ADP-phosphorylating], EC 2.3.3.8, 4.1.3.6
   CoA + citrate + ATP <=> acetyl-CoA(4-) + oxaloacetate + ADP + phosphate  (intracellular)
   Genes: BT_2070
   KEGG R00352

14. Acetate:CoA ligase (AMP-forming), EC 6.2.1.1
   diphosphate(3-) + AMP + acetyl-CoA(4-) <=> CoA + acetate + ATP  (intracellular)
   Genes: BT_3755 or MetaCyc_GJXV_2987_MONOMER or MetaCyc_GJXV_3823_MONOMER
   KEGG R00235

15. ATP:acetate phosphotransferase, EC 2.7.2.1, 2.7.2.15
   acetyl phosphate(2-) + ADP <=> acetate + ATP  (intracellular)
   Genes: BT_3693 or MetaCyc_GJXV_3759_MONOMER
   KEGG R00315

16. acetyl-CoA:phosphate acetyltransferase, EC 2.3.1.8
   CoA + acetyl phosphate(2-) <=> acetyl-CoA(4-) + phosphate  (intracellular)
   Genes: BT_3692 or MetaCyc_GJXV_3758_MONOMER
   KEGG R00230

17. Acetyl-CoA:carbon-dioxide ligase (ADP-forming), EC 6.4.1.2
   H(+) + malonyl-CoA(5-) + ADP + phosphate <=> acetyl-CoA(4-) + ATP + bicarbonate  (intracellular)
   Genes: BT_1449 or BT_1915
   KEGG R00742

18. Pyruvate:carbon-dioxide ligase (ADP-forming), EC 6.4.1.1
   pyruvate + ATP + bicarbonate <=> H(+) + oxaloacetate + ADP + phosphate  (intracellular)
   Genes: BT_1697 or BT_1689 or BT_1696 or MetaCyc_GJXV_1216_MONOMER or MetaCyc_GJXV_1730_MONOMER or MetaCyc_GJXV_1954_MONOMER
   KEGG R00344

19. phosphate:oxaloacetate carboxy-lyase (adding phosphate;phosphoenolpyruvate-forming), EC 4.1.1.31
   H(+) + oxaloacetate + phosphate <=> CO(2) + H2O + phosphoenolpyruvate  (intracellular)
   Genes: BT_2790
   KEGG R00345

20. 2-oxoglutarate:ferredoxin oxidoreductase (decarboxylating), EC 1.2.7.3
   2 H(+) + CO(2) + 2 reduced ferredoxin + succinyl-CoA(5-) <=> CoA + 2 oxidized ferredoxin + 2-oxoglutarate  (intracellular)
   Genes: BT_0329 or BT_0330 or BT_0331 or BT_0333 or BT_2836 or BT_2837 or BT_0309 or BT_0311 or BT_3186
   KEGG R01197

21. pyruvate:ferredoxin 2-oxidoreductase (CoA-acetylating), EC 1.2.7.-, 1.2.7.1
   H(+) + CO(2) + reduced ferredoxin + acetyl-CoA(4-) <=> CoA + oxidized ferredoxin + pyruvate  (intracellular)
   Genes: BT_0309 or BT_2955 or BT_3186 or BT_4738 or BT_1747 or MetaCyc_GJXV_1780_MONOMER
   KEGG R01196

22. ATP:pyruvate,phosphate phosphotransferase, EC 2.7.9.1
   pyruvate + ATP + phosphate <=> H(+) + diphosphate(3-) + AMP + phosphoenolpyruvate  (intracellular)
   Genes: BT_0644 or MetaCyc_GJXV_646_MONOMER
   KEGG R00206

23. ATP:pyruvate,water phosphotransferase, EC 2.7.9.2
   H2O + pyruvate + ATP <=> 2 H(+) + AMP + phosphoenolpyruvate + phosphate  (intracellular)
   Genes: BT_2841 or MetaCyc_GJXV_2011_MONOMER
   KEGG R00199

24. Propanoyl-CoA:carbon-dioxide ligase (ADP-forming), EC 6.4.1.3
   H(+) + (S)-methylmalonyl-CoA(5-) + ADP + phosphate <=> ATP + bicarbonate + propionyl-CoA(4-)  (intracellular)
   Genes: BT_1450
   KEGG R01859

25. (R)-Methylmalonyl-CoA CoA-carbonylmutase, EC 5.4.99.2
   succinyl-CoA(5-) <=> (R)-methylmalonyl-CoA(5-)  (intracellular)
   Genes: BT_2090 or BT_2091
   KEGG R00833

26. Methylmalonyl-CoA epimerase, EC 5.1.99.1
   (R)-methylmalonyl-CoA(5-) <=> (S)-methylmalonyl-CoA(5-)  (intracellular)
   Genes: BT_1685
   KEGG R02765

Genes: BT_3755, MetaCyc_GJXV_2987_MONOMER, MetaCyc_GJXV_3823_MONOMER, BT_0329, BT_0330, BT_0331, BT_0333, BT_2836, BT_2837, BT_0309, BT_0311, BT_3186, BT_0787, BT_0788, BT_2256, MetaCyc_GJXV_2814_MONOMER, BT_2072, MetaCyc_GJXV_2112_MONOMER, BT_2510, BT_3911, BT_1697, BT_1689, BT_1696, MetaCyc_GJXV_1216_MONOMER, MetaCyc_GJXV_1730_MONOMER, MetaCyc_GJXV_1954_MONOMER, BT_2090, BT_2091, BT_1685, BT_1450, BT_3692, MetaCyc_GJXV_3758_MONOMER, BT_3693, MetaCyc_GJXV_3759_MONOMER, BT_2071, BT_0644, MetaCyc_GJXV_646_MONOMER, BT_1449, BT_1915, BT_3053, BT_3054, BT_3055, BT_3821, MetaCyc_GJXV_3890_MONOMER, BT_1607, MetaCyc_GJXV_1638_MONOMER, MetaCyc_GJXV_2745_MONOMER, BT_0737, BT_0518, BT_0704, BT_2883, BT_3360, BT_3812, MetaCyc_GJXV_745_MONOMER, BT_2955, BT_4738, BT_1747, MetaCyc_GJXV_1780_MONOMER, BT_2070, BT_2790, BT_2841, MetaCyc_GJXV_2011_MONOMER